Organism: Rattus norvegicus
Category: Metabolic

Description:
A triglyceride (TG, triacylglycerol, TAG, or triacylglyceride) is an ester derived from glycerol and three fatty acids. Triglycerides are the main constituents of body fat in humans and other animals, as well as vegetable fat. They are also present in the blood to enable the bidirectional transference of adipose fat and blood glucose from the liver, and are a major component of human skin oils (Wikipedia). De novo biosynthesis of triglycerides is also known as the phosphatidic acid pathway, and it is mainly associated with the liver and adipose tissue. All membrane-localized enzymes are coloured dark green in the image. First, dihydroxyacetone phosphate (or glycerone phosphate) from glycolysis is used by the cytosolic enzyme glycerol-3-phosphate dehydrogenase [NAD(+)] to synthesize sn-glycerol 3-phosphate. Second, the mitochondrial outer membrane enzyme glycerol-3-phosphate acyltransferase esterifies an acyl-group to the sn-1 position of sn-glycerol 3-phosphate to form 1-acyl-sn-glycerol 3-phosphate (lysophosphatidic acid or LPA). The next three steps are localized to the endoplasmic reticulum membrane. The enzyme 1-acyl-sn-glycerol-3-phosphate acyltransferase converts LPA into phosphatidic acid (1,2-diacyl-sn-glycerol 3-phosphate) by esterifying an acyl-group to the sn-2 position of the glycerol backbone. Next, magnesium-dependent phosphatidate phosphatase catalyzes the conversion of phosphatidic acid into diacylglycerol. Last, the enzyme diacylglycerol O-acyltransferase synthesizes triacylglycerol from diacylglycerol and a fatty acyl-CoA.

Reactions:
1. NADH + Dihydroxyacetone phosphate + Hydrogen Ion => NAD + Glycerol 3-phosphate; catalysed by Glycerol-3-phosphate dehydrogenase [NAD(+)], cytoplasmic (Gpd1l)
2. Osbondoyl-CoA + Glycerol 3-phosphate => Coenzyme A + LPA(22:5(4Z,7Z,10Z,13Z,16Z)/0:0); catalysed by Glycerol-3-phosphate acyltransferase 2, mitochondrial (Gpat2)
3. Transport: LPA(22:5(4Z,7Z,10Z,13Z,16Z)/0:0) [Mitochondrial Outer Membrane] => LPA(22:5(4Z,7Z,10Z,13Z,16Z)/0:0) [Endoplasmic Reticulum Membrane]
4. Clupanodonoyl-CoA + LPA(22:5(4Z,7Z,10Z,13Z,16Z)/0:0) => Coenzyme A + PA(22:5(4Z,7Z,10Z,13Z,16Z)/22:5(7Z,10Z,13Z,16Z,19Z)); catalysed by 1-acylglycerol-3-phosphate O-acyltransferase 1
5. Water + PA(22:5(4Z,7Z,10Z,13Z,16Z)/22:5(7Z,10Z,13Z,16Z,19Z)) => DG(22:5(4Z,7Z,10Z,13Z,16Z)/22:5(7Z,10Z,13Z,16Z,19Z)/0:0) + Phosphate; catalysed by Lipin 2
6. Clupanodonoyl-CoA + DG(22:5(4Z,7Z,10Z,13Z,16Z)/22:5(7Z,10Z,13Z,16Z,19Z)/0:0) => Coenzyme A + TG(22:5(4Z,7Z,10Z,13Z,16Z)/22:5(7Z,10Z,13Z,16Z,19Z)/22:5(7Z,10Z,13Z,16Z,19Z)); catalysed by Diacylglycerol O-acyltransferase (Dgat1)

Linked pathways:
Glycolysis via Dihydroxyacetone phosphate

Proteins:
Glycerol-3-phosphate dehydrogenase [NAD(+)] (Gpd1l, D3ZAP9); Glycerol-3-phosphate acyltransferase 2, mitochondrial (Gpat2, D3ZI76); 1-acylglycerol-3-phosphate O-acyltransferase 1; Lipin 2; Diacylglycerol O-acyltransferase 1 (Dgat1, Q9ERM3)

Metabolites:
Clupanodonoyl-CoA; Coenzyme A; DG(22:5(4Z,7Z,10Z,13Z,16Z)/22:5(7Z,10Z,13Z,16Z,19Z)/0:0); Dihydroxyacetone phosphate; Glycerol 3-phosphate; Hydrogen Ion; LPA(22:5(4Z,7Z,10Z,13Z,16Z)/0:0); NAD; NADH; Osbondoyl-CoA; PA(22:5(4Z,7Z,10Z,13Z,16Z)/22:5(7Z,10Z,13Z,16Z,19Z)); Phosphate; TG(22:5(4Z,7Z,10Z,13Z,16Z)/22:5(7Z,10Z,13Z,16Z,19Z)/22:5(7Z,10Z,13Z,16Z,19Z)); Water

Pathway: De Novo Triacylglycerol Biosynthesis TG(22:5(4Z,7Z,10Z,13Z,16Z)/22:5(7Z,10Z,13Z,16Z,19Z)/22:5(7Z,10Z,13Z,16Z,19Z)) (SMP0092395, PW093416)